Naphthalene degradation in Chromobacterium violaceum (strain ATCC 12472 / DSM 30191 / JCM 1249 / NBRC 12614 / NCIMB 9131 / NCTC 9757)
Subsystem of Path2Models BMID000000140220, a genome-scale metabolic model of Chromobacterium violaceum (strain ATCC 12472 / DSM 30191 / JCM 1249 / NBRC 12614 / NCIMB 9131 / NCTC 9757). It holds 2 reactions and 4 genes.
The model assigns no subsystems; reactions are grouped by the KEGG pathway of their KEGG reaction, so a group may be only a fragment of its pathway. Arrows are two-way because the pipeline did not curate directions.

reaction | equation | compartment | EC | gene rule | PMID
1-hydroxymethylnaphthalene:NAD+ oxidoreductase | H(+) + NADH(2-) + 1-naphthaldehyde <=> (1-naphthyl)methanol + NAD(+) | intracellular | 1.1.1.1 | CV_RS03605 [CV_0740] or CV_RS03960 [CV_0808] or adhE [CV_1137] or yiaY [CV_2728] | -
(2-naphthyl)methanol:NAD+ oxidoreductase | H(+) + NADH(2-) + 2-naphthaldehyde <=> (2-naphthyl)methanol + NAD(+) | intracellular | 1.1.1.1, 1.1.1.90 | CV_RS03605 [CV_0740] or CV_RS03960 [CV_0808] or adhE [CV_1137] or yiaY [CV_2728] | -

Genes: CV_RS03605, CV_RS03960, adhE, yiaY